Lactobacillus acidipiscis strain ACA-DC 1533 (Tjmoutinho/Lactobacillus): Reactions with no subsystem (part 1 of 2)
Organism: Ligilactobacillus acidipiscis
258 reactions and 196 genes.

reaction | equation | compartment | EC | gene rule | PMID
N-Acyl-L-aspartate amidohydrolase | H2O + N-Acyl-L-aspartate ⇌ L-Aspartate + Carboxylic acid | cytosol | 3.5.1.15 | 89059_._5_._peg_._1821 | -
aminopeptidase | H2O + gly-asp-L ⇌ Glycine + L-Aspartate | cytosol | 3.4.13.18 | (89059_._5_._peg_._1659 or 89059_._5_._peg_._2435) or 89059_._5_._peg_._1363 | -
Gly-Phe aminopeptidase | H2O + Gly-Phe ⇌ Glycine + L-Phenylalanine | cytosol | 3.4.11.2 | (89059_._5_._peg_._1659 or 89059_._5_._peg_._2435) or 89059_._5_._peg_._1363 | -
aminopeptidase | H2O + L-alanylglycine ⇌ Glycine + L-Alanine | cytosol | 3.4.13.18 | (89059_._5_._peg_._1659 or 89059_._5_._peg_._2435) or 89059_._5_._peg_._1363 | -
Gly-Try aminopeptidase | H2O + Gly-Tyr ⇌ Glycine + L-Tyrosine | cytosol | 3.4.11.2 | (89059_._5_._peg_._1659 or 89059_._5_._peg_._2435) or 89059_._5_._peg_._1363 | -
aminopeptidase | H2O + Gly-Gln ⇌ Glycine + L-Glutamine | cytosol | 3.4.13.18 | (89059_._5_._peg_._1659 or 89059_._5_._peg_._2435) or 89059_._5_._peg_._1363 | -
Gly-Cys aminopeptidase | H2O + Gly-Cys ⇌ Glycine + L-Cysteine | cytosol | 3.4.11.2 | (89059_._5_._peg_._1659 or 89059_._5_._peg_._2435) or 89059_._5_._peg_._1363 | -
methionyl aminopeptidase | H2O + gly-glu-L ⇌ L-Glutamate + Glycine | cytosol | - | (89059_._5_._peg_._1659 or 89059_._5_._peg_._2435) or 89059_._5_._peg_._1363 | -
10-Formyltetrahydrofolate:L-glutamate ligase (ADP-forming) | ATP + L-Glutamate + 10-Formyltetrahydrofolate → ADP + Phosphate + H+ + 10-Formyl-THF-L-glutamate | cytosol | 6.3.2.12, 6.3.2.17 | 89059_._5_._peg_._1461 and 89059_._5_._peg_._1461 | -
methionyl aminopeptidase | H2O + ala-L-glu-L ⇌ L-Glutamate + L-Alanine | cytosol | - | (89059_._5_._peg_._1659 or 89059_._5_._peg_._2435) or 89059_._5_._peg_._1363 | -
4-Hydroxy-L-glutamate:2-oxoglutarate aminotransferase | 2-Oxoglutarate + 4-Hydroxy-L-glutamate ⇌ L-Glutamate + 4-Hydroxy-2-oxoglutarate | cytosol | 2.6.1.23 | 89059_._5_._peg_._1326 or 89059_._5_._peg_._214 or 89059_._5_._peg_._614 | -
ATP:L-glutamate 1-phosphotransferase | ATP + L-Glutamate + H+ ⇌ ADP + L-Glutamyl 1-phosphate | cytosol | 2.7.2.13 | 89059_._5_._peg_._901 | -
GramPositiveBiomass auto biomass | 41.2914 ATP + 0.00793966 NAD + 0.00793966 NADP + 0.00793966 CoA + 0.00793966 FAD + 0.00793966 Pyridoxal phosphate + 0.00793966 S-Adenosyl-L-methionine + 0.261005 L-Glutamate + 0.00793966 Heme + 0.00793966 Mn2+ + 0.409331 Glycine + 0.00793966 Zn2+ + 0.267561 L-Alanine + 0.0424026 GTP + 0.323695 L-Lysine + 0.148326 L-Aspartate + 0.00793966 GSH + 0.00793966 Sulfate + 0.193398 L-Arginine + 0.0261242 CTP + 0.261005 L-Glutamine + 0.216753 L-Serine + 0.00793966 TPP + 0.00793966 Cu2+ + 0.113498 L-Methionine + 0.0282247 UTP + 0.00793966 Ca2+ + 0.0544956 L-Tryptophan + 0.176189 L-Phenylalanine + 41.257 H+ + 0.11104 L-Tyrosine + 0.056954 L-Cysteine + 0.00793966 Tetrahydrofolate + 0.00793966 Cl- + 0.34746 L-Leucine + 0.0161795 dATP + 0.00793966 Putrescine + 0.0819482 L-Histidine + 0.161028 L-Proline + 0.148326 L-Asparagine + 0.00793966 Co2+ + 0.307716 L-Valine + 0.186842 L-Threonine + 0.00793966 Calomide + 0.00793966 10-Formyltetrahydrofolate + 0.00793966 K+ + 0.00793966 Riboflavin + 0.0106967 dGTP + 0.00793966 Mg + 0.00793966 Spermidine + 0.270429 L-Isoleucine + 0.00793966 5-Methyltetrahydrofolate + 0.0106967 dCTP + 0.0161795 TTP + 0.00793966 Siroheme + 0.00180606 Bactoprenyl diphosphate + 0.00793966 Fe2+ + 0.00793966 fe3 + 0.00180606 tcam + 0.00793966 ACP + 0.00793966 2-Demethylmenaquinone 8 + 0.00793966 Menaquinone 8 + 0.00858713 phosphatidylethanolamine dioctadecanoyl + 0.00858713 Phosphatidylglycerol dioctadecanoyl + 0.00793966 Ubiquinone-8 + 0.00180606 Peptidoglycan polymer (n subunits) + 0.00180606 glycerol teichoic acid (n=45), linked, unsubstituted + 0.00180606 glycerol teichoic acid (n=45), linked, D-ala substituted + 0.00180606 glycerol teichoic acid (n=45), linked, glucose substituted + 0.00858713 Diisoheptadecanoylphosphatidylethanolamine + 0.00858713 Dianteisoheptadecanoylphosphatidylethanolamine + 0.00858713 Diisoheptadecanoylphosphatidylglycerol + 0.00858713 Dianteisoheptadecanoylphosphatidylglycerol + 0.00180606 Stearoyllipoteichoic acid (n=24), linked, unsubstituted + 0.00180606 Isoheptadecanoyllipoteichoic acid (n=24), linked, unsubstituted + 0.00180606 Anteisoheptadecanoyllipoteichoic acid (n=24), linked, unsubstituted + 0.00180606 Stearoyllipoteichoic acid (n=24), linked, glucose substituted + 0.00180606 Isoheptadecanoyllipoteichoic acid (n=24), linked, glucose substituted + 0.00180606 Anteisoheptadecanoyllipoteichoic acid (n=24), linked, glucose substituted + 0.00180606 Stearoyllipoteichoic acid (n=24), linked, N-acetyl-D-glucosamine + 0.00180606 Isoheptadecanoyllipoteichoic acid (n=24), linked, N-acetyl-D-glucosamine + 0.00180606 Anteisoheptadecanoyllipoteichoic acid (n=24), linked, N-acetyl-D-glucosamine + 0.00180606 Stearoyllipoteichoic acid (n=24), linked, D-alanine substituted + 0.00180606 Isoheptadecanoyllipoteichoic acid (n=24), linked, D-alanine substituted + 0.00180606 Anteisoheptadecanoyllipoteichoic acid (n=24), linked, D-alanine substituted + 0.00858713 Stearoylcardiolipin (B. subtilis) + 0.00858713 Isoheptadecanoylcardiolipin (B. subtilis) + 0.00858713 Anteisoheptadecanoylcardiolipin (B. subtilis) + Protein biosynthesis + DNA replication + RNA transcription → 45.354 H2O + 41.257 ADP + 41.2491 Phosphate + 0.184899 PPi + 0.00793966 Dimethylbenzimidazole + 0.00793966 Cobinamide + Biomass + 0.00793966 apo-ACP + 0.00722423 Peptidoglycan polymer (n-1 subunits) | cytosol | - | - | -
Peptidoglycan subunit synthesis | Undecaprenyl-diphospho-N-acetylmuramoyl--N-acetylglucosamine-L-ala-D-glu-meso-2-6-diaminopimeloyl-D-ala-D-ala + Peptidoglycan polymer (n-1 subunits) ⇌ Bactoprenyl diphosphate + Peptidoglycan polymer (n subunits) | cytosol | - | 89059_._5_._peg_._1004 or 89059_._5_._peg_._1322 | -
Teichoic acid (D-alanine substituted) export | Prenol-45n teichoic acid-alanine substituted + Peptidoglycan polymer (n-1 subunits) → H+ + Undecaprenylphosphate + glycerol teichoic acid (n=45), linked, D-ala substituted | cytosol | 3.6.3.40 | - | -
Teichoic acid (glucose substituted) export | Prenol-45n teichoic acid-glucose substituted + Peptidoglycan polymer (n-1 subunits) → H+ + Undecaprenylphosphate + glycerol teichoic acid (n=45), linked, glucose substituted | cytosol | 3.6.3.40 | - | -
Teichoic acid (unsubstituted) export | Prenol-45n teichoic acid + Peptidoglycan polymer (n-1 subunits) → H+ + Undecaprenylphosphate + glycerol teichoic acid (n=45), linked, unsubstituted | cytosol | 3.6.3.40 | - | -
methionyl aminopeptidase | H2O + ala-L-Thr-L ⇌ L-Alanine + L-Threonine | cytosol | - | (89059_._5_._peg_._1659 or 89059_._5_._peg_._2435) or 89059_._5_._peg_._1363 | -
aminopeptidase | H2O + Ala-Gln ⇌ L-Alanine + L-Glutamine | cytosol | 3.4.13.18 | (89059_._5_._peg_._1659 or 89059_._5_._peg_._2435) or 89059_._5_._peg_._1363 | -
aminopeptidase | H2O + ala-L-asp-L ⇌ L-Alanine + L-Aspartate | cytosol | 3.4.13.18 | (89059_._5_._peg_._1659 or 89059_._5_._peg_._2435) or 89059_._5_._peg_._1363 | -
aminopeptidase | H2O + Ala-His ⇌ L-Alanine + L-Histidine | cytosol | 3.4.13.18 | (89059_._5_._peg_._1659 or 89059_._5_._peg_._2435) or 89059_._5_._peg_._1363 | -
methionyl aminopeptidase | H2O + H+ + met-L-ala-L ⇌ L-Alanine + L-Methionine | cytosol | - | (89059_._5_._peg_._1659 or 89059_._5_._peg_._2435) or 89059_._5_._peg_._1363 | -
aminopeptidase | H2O + Gly-Met ⇌ Glycine + L-Methionine | cytosol | 3.4.13.18 | (89059_._5_._peg_._1659 or 89059_._5_._peg_._2435) or 89059_._5_._peg_._1363 | -
Gly-Leu aminopeptidase | H2O + Gly-Leu ⇌ Glycine + L-Leucine | cytosol | 3.4.11.2 | (89059_._5_._peg_._1659 or 89059_._5_._peg_._2435) or 89059_._5_._peg_._1363 | -
Glycodeoxycholate amidohydrolase | H2O + Glycodeoxycholate ⇌ Glycine + Deoxycholate | cytosol | 3.5.1.24 | 89059_._5_._peg_._1213 or 89059_._5_._peg_._1750 | -
methionyl aminopeptidase | H2O + gly-asn-L ⇌ Glycine + L-Asparagine | cytosol | - | (89059_._5_._peg_._1659 or 89059_._5_._peg_._2435) or 89059_._5_._peg_._1363 | -
Taurodeoxycholate amidohydrolase | H2O + Taurodeoxycholate ⇌ Taurine + Deoxycholate | cytosol | 3.5.1.24 | 89059_._5_._peg_._1213 or 89059_._5_._peg_._1750 | -
thiazole phosphate synthesis | ATP + L-Tyrosine + L-Cysteine + 1-deoxy-D-xylulose5-phosphate → H2O + CO2 + PPi + AMP + L-Alanine + 2 H+ + 4-Methyl-5--2-phosphoethyl-thiazole + 4-Hydroxy-benzylalcohol | cytosol | - | 89059_._5_._peg_._1427 | -
O-Acylcarnitine acylhydrolase | H2O + O-Acylcarnitine ⇌ Carboxylic acid + H+ + Carnitine | cytosol | 3.1.1.28 | 89059_._5_._peg_._1612 | -
Acyl-CoA hydrolase | H2O + Acyl-CoA ⇌ CoA + Carboxylic acid + 2 H+ | cytosol | 3.1.2.18, 3.1.2.19, 3.1.2.20 | 89059_._5_._peg_._142 | -
(S,S)-Butane-2,3-diol:NAD+ oxidoreductase | NAD + (S,S)-2,3-Butanediol ⇌ NADH + H+ + (S)-Acetoin | cytosol | - | 89059_._5_._peg_._2224 | -
[Acyl-carrier-protein] acetyltransferase | CoA + Myristoyl-ACP ⇌ Myristoyl-CoA + ACP | cytosol | - | 89059_._5_._peg_._1582 | -
stearyl-ACP:[acyl-carrier-protein] transferase | CoA + H+ + Octodecanoyl-ACP ⇌ strcoa + ACP | cytosol | 2.3.1.3 | 89059_._5_._peg_._1582 | -
13-methyl-tetra-decanoyl-ACP:[acyl-carrier-protein] transferase | CoA + 2 H+ + 13-methyl-tetra-decanoyl-ACP ⇌ fa3coa + ACP | cytosol | 2.3.1.0 | 89059_._5_._peg_._1582 | -
2-methylbutanoyl-CoA:[acyl-carrier-protein] transferase | 2-Methylbutyryl-CoA + ACP ⇌ CoA + H+ + 2-methylbutyryl-ACP | cytosol | 2.3.1.0 | 89059_._5_._peg_._1582 | -
4-methyl-3-oxo-hexanoyl-ACP:malonyl-[acyl-carrier-protein] C-acyltransferase (decarboxylating) | Malonyl-acyl-carrierprotein- + 2-methylbutyryl-ACP → CO2 + ACP + 4-methyl-3-oxo-hexanoyl-ACP | cytosol | 2.3.1.0 | (89059_._5_._peg_._1584 or 89059_._5_._peg_._1779) and 89059_._5_._peg_._1579 | -
2-methylpropionyl-CoA:[acyl-carrier-protein] transferase | Isobutyryl-CoA + ACP ⇌ CoA + H+ + isobutyryl-ACP | cytosol | 2.3.1.0 | 89059_._5_._peg_._1582 | -
2-methylpropionyl-ACP:malonyl-[acyl-carrier-protein] C-acyltransferase (decarboxylating) | Malonyl-acyl-carrierprotein- + isobutyryl-ACP → CO2 + ACP + 4-methyl-3-oxo-pentanoyl-ACP | cytosol | 2.3.1.0 | (89059_._5_._peg_._1584 or 89059_._5_._peg_._1779) and 89059_._5_._peg_._1579 | -
14-methyl-hexa-decanoyl-ACP:[acyl-carrier-protein] transferase | CoA + 2 H+ + 14-methyl-hexa-decanoyl-ACP ⇌ fa12coa + ACP | cytosol | 2.3.1.0 | 89059_._5_._peg_._1582 | -
anteisoheptadecanoyl-1-acylglycerol-3-phosphate O-acyltransferase | fa12coa + 1-anteisoheptadecanoyl-sn-glycerol 3-phosphate → CoA + H+ + 1,2-dianteisoheptadecanoyl-sn-glycerol 3-phosphate | cytosol | 2.3.1.51 | - | -
anteisoheptadecanoyl-phosphatidate cytidylyltransferase | CTP + 1,2-dianteisoheptadecanoyl-sn-glycerol 3-phosphate ⇌ PPi + H+ + CDP-1,2-dianteisoheptadecanoylglycerol | cytosol | 2.7.7.41 | 89059_._5_._peg_._1099 | -
anteisoheptadecanoyl-CDPdiacylglycerol:sn-glycerol-3-phosphate 3-phosphatidyltransferase | Glycerol-3-phosphate + CDP-1,2-dianteisoheptadecanoylglycerol ⇌ CMP + Dianteisoheptadecanoylphosphatidylglycerophosphate | cytosol | 2.7.8.5 | 89059_._5_._peg_._1599 | -
anteisoheptadecanoyl-Phosphatidylglycerophosphate phosphohydrolase | H2O + Dianteisoheptadecanoylphosphatidylglycerophosphate → Phosphate + H+ + Dianteisoheptadecanoylphosphatidylglycerol | cytosol | 3.1.3.27 | - | -
anteisoheptadecanoyl-cardiolipin synthase | 2 Dianteisoheptadecanoylphosphatidylglycerol → Glycerol + Anteisoheptadecanoylcardiolipin (B. subtilis) | cytosol | - | - | -
Glycerophosphodiester phosphodiesterase (Glycerophosphoglycerol) | H2O + Glycerophosphoglycerol ⇌ H+ + Glycerol-3-phosphate + Glycerol | cytosol | 3.1.4.46 | 89059_._5_._peg_._424 | -
isopentadecanoyl-CDPdiacylglycerol:sn-glycerol-3-phosphate 3-phosphatidyltransferase | Glycerol-3-phosphate + CDP-1,2-diisopentadecanoylglycerol ⇌ CMP + Diisopentadecanoylphosphatidylglycerophosphate | cytosol | 2.7.8.5 | 89059_._5_._peg_._1599 | -
anteisopentadecanoyl-CDPdiacylglycerol:sn-glycerol-3-phosphate 3-phosphatidyltransferase | Glycerol-3-phosphate + CDP-1,2-dianteisopentadecanoylglycerol ⇌ CMP + Dianteisopentadecanoylphosphatidylglycerophosphate | cytosol | 2.7.8.5 | 89059_._5_._peg_._1599 | -
Phosphatidylglycerol synthase (n-C16:0) | Glycerol-3-phosphate + CDP-1,2-dihexadecanoylglycerol ⇌ CMP + Phosphatidylglycerophosphate dihexadecanoyl | cytosol | 2.7.8.5 | 89059_._5_._peg_._1599 | -
Phosphatidylglycerol synthase (n-C18:1) | Glycerol-3-phosphate + CDP-1,2-dioctadec-11-enoylglycerol ⇌ CMP + Phosphatidylglycerophosphate dioctadec-11-enoyl | cytosol | 2.7.8.5 | 89059_._5_._peg_._1599 | -
isohexadecanoyl-CDPdiacylglycerol:sn-glycerol-3-phosphate 3-phosphatidyltransferase | Glycerol-3-phosphate + CDP-1,2-diisohexadecanoylglycerol ⇌ CMP + Diisohexadecanoylphosphatidylglycerophosphate | cytosol | 2.7.8.5 | 89059_._5_._peg_._1599 | -
glycerol-3-phosphate dehydrogenase (menaquinone-8) | Glycerol-3-phosphate + Menaquinone 8 → Glycerone-phosphate + Menaquinol 8 | cytosol | 1.1.99.5 | 89059_._5_._peg_._187 | -
Phosphatidylglycerol synthase (n-C18:0) | Glycerol-3-phosphate + CDP-1,2-dioctadecanoylglycerol ⇌ CMP + Phosphatidylglycerophosphate dioctadecanoyl | cytosol | 2.7.8.5 | 89059_._5_._peg_._1599 | -
Phosphatidylglycerol synthase (n-C14:1) | Glycerol-3-phosphate + CDP-1,2-ditetradec-7-enoylglycerol ⇌ CMP + Phosphatidylglycerophosphate ditetradec-7-enoyl | cytosol | 2.7.8.5 | 89059_._5_._peg_._1599 | -
Phosphatidylglycerol synthase (n-C14:0) | Glycerol-3-phosphate + CDP-1,2-ditetradecanoylglycerol ⇌ CMP + Phosphatidylglycerophosphate ditetradecanoyl | cytosol | 2.7.8.5 | 89059_._5_._peg_._1599 | -
isoheptadecanoyl-CDPdiacylglycerol:sn-glycerol-3-phosphate 3-phosphatidyltransferase | Glycerol-3-phosphate + CDP-1,2-diisoheptadecanoylglycerol ⇌ CMP + Diisoheptadecanoylphosphatidylglycerophosphate | cytosol | 2.7.8.5 | 89059_._5_._peg_._1599 | -
isoheptadecanoyl-Phosphatidylglycerophosphate phosphohydrolase | H2O + Diisoheptadecanoylphosphatidylglycerophosphate → Phosphate + H+ + Diisoheptadecanoylphosphatidylglycerol | cytosol | 3.1.3.27 | - | -
isoheptadecanoyl-cardiolipin synthase | 2 Diisoheptadecanoylphosphatidylglycerol → Glycerol + Isoheptadecanoylcardiolipin (B. subtilis) | cytosol | - | - | -
isotetradecanoyl-CDPdiacylglycerol:sn-glycerol-3-phosphate 3-phosphatidyltransferase | Glycerol-3-phosphate + CDP-1,2-diisotetradecanoylglycerol ⇌ CMP + Diisotetradecanoylphosphatidylglycerophosphate | cytosol | 2.7.8.5 | 89059_._5_._peg_._1599 | -
Phosphatidylglycerol synthase (n-C12:0) | Glycerol-3-phosphate + CDP-1,2-didodecanoylglycerol ⇌ CMP + Phosphatidylglycerophosphate didodecanoyl | cytosol | 2.7.8.5 | 89059_._5_._peg_._1599 | -
Phosphatidylglycerol synthase (n-C16:1) | Glycerol-3-phosphate + CDP-1,2-dihexadec-9-enoylglycerol ⇌ CMP + Phosphatidylglycerophosphate dihexadec-9-enoyl | cytosol | 2.7.8.5 | 89059_._5_._peg_._1599 | -
Lysophospholipase L2 (2-acylglycerophosphotidate, n-C18:0) | 2 H+ + Glycerol-3-phosphate + ocdca → H2O + 2-octadecanoyl-sn-glycerol 3-phosphate | cytosol | 3.1.1.5 | - | -
Phospholipase A1 (phosphatidate, n-C18:0) (periplasm) | H+ + ocdca + 2-octadecanoyl-sn-glycerol 3-phosphate → H2O + 1,2-dioctadecanoyl-sn-glycerol 3-phosphate | cytosol | 3.1.1.32 | - | -
CDP-diacylglycerol synthetase (n-C18:0) | CTP + 1,2-dioctadecanoyl-sn-glycerol 3-phosphate ⇌ PPi + H+ + CDP-1,2-dioctadecanoylglycerol | cytosol | 2.7.7.41 | 89059_._5_._peg_._1099 | -
Phosphatidate phosphatase (n-C18:0) | H2O + 1,2-dioctadecanoyl-sn-glycerol 3-phosphate → Phosphate + H+ + 1,2-Diacyl-sn-glycerol dioctadecanoyl | cytosol | 3.1.3.4 | - | -
stearoyl-UDP-glucosyltransferase (monoglucosyl) | UDP-glucose + 1,2-Diacyl-sn-glycerol dioctadecanoyl → UDP + Monoglucosyl-1,2 distearoylglycerol | cytosol | - | - | -
stearoyl-UDP-glucosyltransferase (diglucosyl) | UDP-glucose + Monoglucosyl-1,2 distearoylglycerol → UDP + Diglucosyl-1,2 distearoylglycerol | cytosol | - | - | -
stearoyl-lipoteichoic acid synthesis (n=24), linked, unsubstituted | 24 CDPglycerol + Diglucosyl-1,2 distearoylglycerol → 24 CMP + 24 H+ + Stearoyllipoteichoic acid (n=24), linked, unsubstituted | cytosol | 2.7.8.12 | - | -
stearoyl-lipoteichoic acid synthesis (n=24), unlinked, D-alanine substituted | 24 ATP + 24 D-Alanine + Stearoyllipoteichoic acid (n=24), linked, unsubstituted → 24 PPi + 24 AMP + 48 H+ + Stearoyllipoteichoic acid (n=24), linked, D-alanine substituted | cytosol | - | - | -
stearoyl-lipoteichoic acid synthesis (n=24), linked, N-acetylglucosamine substituted | 24 UDP-N-acetylglucosamine + Stearoyllipoteichoic acid (n=24), linked, unsubstituted → 24 UDP + Stearoyllipoteichoic acid (n=24), linked, N-acetyl-D-glucosamine | cytosol | 2.7.8.- | - | -
stearoyl-lipoteichoic acid synthesis (n=24), linked, glucose substituted | 24 UDP-glucose + Stearoyllipoteichoic acid (n=24), linked, unsubstituted → 24 UDP + Stearoyllipoteichoic acid (n=24), linked, glucose substituted | cytosol | 2.4.1.52 | - | -
isoheptadecanoyl-glycerol-3-phosphate O-acyltransferase | Glycerol-3-phosphate + fa11coa → CoA + 1-isoheptadecanoyl-sn-glycerol 3-phosphate | cytosol | 2.3.1.15 | - | -
isoheptadecanoyl-1-acylglycerol-3-phosphate O-acyltransferase | fa11coa + 1-isoheptadecanoyl-sn-glycerol 3-phosphate → CoA + H+ + 1,2-diisoheptadecanoyl-sn-glycerol 3-phosphate | cytosol | 2.3.1.51 | - | -
isoheptadecanoyl-phosphatidate cytidylyltransferase | CTP + 1,2-diisoheptadecanoyl-sn-glycerol 3-phosphate ⇌ PPi + H+ + CDP-1,2-diisoheptadecanoylglycerol | cytosol | 2.7.7.41 | 89059_._5_._peg_._1099 | -
isoheptadecanoyl-CDPdiacylglycerol-serine O-phosphatidyltransferase | L-Serine + CDP-1,2-diisoheptadecanoylglycerol → CMP + 2 H+ + Diisoheptadecanoylphosphatidylserine | cytosol | 2.7.8.8 | - | -
isoheptadecanoyl-phosphatidylserine decarboxylase | 2 H+ + Diisoheptadecanoylphosphatidylserine → CO2 + Diisoheptadecanoylphosphatidylethanolamine | cytosol | 4.1.1.65 | - | -
isoheptadecanoyl-phosphatidic acid phosphatase | H2O + 1,2-diisoheptadecanoyl-sn-glycerol 3-phosphate → Phosphate + H+ + 1,2-Diisoheptadecanoyl-sn-glycerol | cytosol | 3.1.3.4 | - | -
isoheptadecanoyl-UDP-glucosyltransferase (monoglucosyl) | UDP-glucose + 1,2-Diisoheptadecanoyl-sn-glycerol → UDP + Monoglucosyl-1,2 diisoheptadecanoylglycerol | cytosol | - | - | -
isoheptadecanoyl-UDP-glucosyltransferase (diglucosyl) | UDP-glucose + Monoglucosyl-1,2 diisoheptadecanoylglycerol → UDP + Diglucosyl-1,2 diisoheptadecanoylglycerol | cytosol | - | - | -
isoheptadecanoyl-lipoteichoic acid synthesis (n=24), linked, unsubstituted | 24 CDPglycerol + Diglucosyl-1,2 diisoheptadecanoylglycerol → 24 CMP + 24 H+ + Isoheptadecanoyllipoteichoic acid (n=24), linked, unsubstituted | cytosol | 2.7.8.12 | - | -
isoheptadecanoyl-lipoteichoic acid synthesis (n=24), linked, N-acetylglucosamine substituted | 24 UDP-N-acetylglucosamine + Isoheptadecanoyllipoteichoic acid (n=24), linked, unsubstituted → 24 UDP + Isoheptadecanoyllipoteichoic acid (n=24), linked, N-acetyl-D-glucosamine | cytosol | 2.7.8.- | - | -
isoheptadecanoyl-lipoteichoic acid synthesis (n=24), linked, glucose substituted | 24 UDP-glucose + Isoheptadecanoyllipoteichoic acid (n=24), linked, unsubstituted → 24 UDP + Isoheptadecanoyllipoteichoic acid (n=24), linked, glucose substituted | cytosol | 2.4.1.52 | - | -
isoheptadecanoyl-lipoteichoic acid synthesis (n=24), unlinked, D-alanine substituted | 24 ATP + 24 D-Alanine + Isoheptadecanoyllipoteichoic acid (n=24), linked, unsubstituted → 24 PPi + 24 AMP + 48 H+ + Isoheptadecanoyllipoteichoic acid (n=24), linked, D-alanine substituted | cytosol | - | - | -
anteisoheptadecanoyl-glycerol-3-phosphate O-acyltransferase | Glycerol-3-phosphate + fa12coa → CoA + 1-anteisoheptadecanoyl-sn-glycerol 3-phosphate | cytosol | 2.3.1.15 | - | -
anteisoheptadecanoyl-CDPdiacylglycerol-serine O-phosphatidyltransferase | L-Serine + CDP-1,2-dianteisoheptadecanoylglycerol → CMP + 2 H+ + Dianteisoheptadecanoylphosphatidylserine | cytosol | 2.7.8.8 | - | -
anteisoheptadecanoyl-phosphatidylserine decarboxylase | 2 H+ + Dianteisoheptadecanoylphosphatidylserine → CO2 + Dianteisoheptadecanoylphosphatidylethanolamine | cytosol | 4.1.1.65 | - | -
anteisoheptadecanoyl-phosphatidic acid phosphatase | H2O + 1,2-dianteisoheptadecanoyl-sn-glycerol 3-phosphate → Phosphate + H+ + 1,2-Dianteisoheptadecanoyl-sn-glycerol | cytosol | 3.1.3.4 | - | -
anteisoheptadecanoyl-UDP-glucosyltransferase (monoglucosyl) | UDP-glucose + 1,2-Dianteisoheptadecanoyl-sn-glycerol → UDP + Monoglucosyl-1,2 dianteisoheptadecanoylglycerol | cytosol | - | - | -
anteisoheptadecanoyl-UDP-glucosyltransferase (diglucosyl) | UDP-glucose + Monoglucosyl-1,2 dianteisoheptadecanoylglycerol → UDP + Diglucosyl-1,2 dianteisoheptadecanoylglycerol | cytosol | - | - | -
anteisoheptadecanoyl-lipoteichoic acid synthesis (n=24), linked, unsubstituted | 24 CDPglycerol + Diglucosyl-1,2 dianteisoheptadecanoylglycerol → 24 CMP + 24 H+ + Anteisoheptadecanoyllipoteichoic acid (n=24), linked, unsubstituted | cytosol | 2.7.8.12 | - | -
anteisoheptadecanoyl-lipoteichoic acid synthesis (n=24), linked, glucose substituted | 24 UDP-glucose + Anteisoheptadecanoyllipoteichoic acid (n=24), linked, unsubstituted → 24 UDP + Anteisoheptadecanoyllipoteichoic acid (n=24), linked, glucose substituted | cytosol | 2.4.1.52 | - | -
anteisoheptadecanoyl-lipoteichoic acid synthesis (n=24), unlinked, D-alanine substituted | 24 ATP + 24 D-Alanine + Anteisoheptadecanoyllipoteichoic acid (n=24), linked, unsubstituted → 24 PPi + 24 AMP + 48 H+ + Anteisoheptadecanoyllipoteichoic acid (n=24), linked, D-alanine substituted | cytosol | - | - | -
anteisoheptadecanoyl-lipoteichoic acid synthesis (n=24), linked, N-acetylglucosamine substituted | 24 UDP-N-acetylglucosamine + Anteisoheptadecanoyllipoteichoic acid (n=24), linked, unsubstituted → 24 UDP + Anteisoheptadecanoyllipoteichoic acid (n=24), linked, N-acetyl-D-glucosamine | cytosol | 2.7.8.- | - | -
12-methyl-tetra-decanoyl-ACP:[acyl-carrier-protein] transferase | CoA + 2 H+ + 12-methyl-tetra-decanoyl-ACP ⇌ fa4coa + ACP | cytosol | 2.3.1.0 | 89059_._5_._peg_._1582 | -
12-methyl-tridecanoyl-ACP:[acyl-carrier-protein] transferase | CoA + 2 H+ + 12-methyl-tridecanoyl-ACP ⇌ fa1coa + ACP | cytosol | 2.3.1.0 | 89059_._5_._peg_._1582 | -
15-methyl-hexa-decanoyl-ACP:[acyl-carrier-protein] transferase | CoA + 2 H+ + 15-methyl-hexa-decanoyl-ACP ⇌ fa11coa + ACP | cytosol | 2.3.1.0 | 89059_._5_._peg_._1582 | -
14-methyl-pentadecanoyl-ACP:[acyl-carrier-protein] transferase | CoA + 2 H+ + 14-methyl-pentadecanoyl-ACP ⇌ fa6coa + ACP | cytosol | 2.3.1.0 | 89059_._5_._peg_._1582 | -
3-methylbutanoyl-CoA:[acyl-carrier-protein] transferase | Isovaleryl-CoA + ACP ⇌ CoA + H+ + isovaleryl-ACP | cytosol | 2.3.1.0 | 89059_._5_._peg_._1582 | -
3-methylbutanoyl-ACP:malonyl-[acyl-carrier-protein] C-acyltransferase (decarboxylating) | Malonyl-acyl-carrierprotein- + isovaleryl-ACP → CO2 + ACP + 5-methyl-3-oxo-hexanoyl-ACP | cytosol | 2.3.1.0 | (89059_._5_._peg_._1584 or 89059_._5_._peg_._1779) and 89059_._5_._peg_._1579 | -
5-methyl-3-oxo-hexanoyl-ACP:NADP+ oxidoreductase | NADPH + H+ + 5-methyl-3-oxo-hexanoyl-ACP → NADP + 5-methyl-3-hydroxy-hexanoyl-ACP | cytosol | 1.1.1.0 | - | -
5-methyl-3-hydroxy-hexanoyl-ACP hydro-lyase | 5-methyl-3-hydroxy-hexanoyl-ACP → H2O + 5-methyl-trans-hex-2-enoyl-ACP | cytosol | 4.2.1.0 | - | -
5-methyl-trans-hex-2-enoyl-ACP:NAD+ oxidoreductase (A-specific) | NADH + H+ + 5-methyl-trans-hex-2-enoyl-ACP → NAD + 5-methyl-hexanoyl-ACP | cytosol | 1.3.1.0 | 89059_._5_._peg_._1573 | -
5-methyl-hexanoyl-ACP:malonyl-[acyl-carrier-protein] C-acyltransferase (decarboxylating) | Malonyl-acyl-carrierprotein- + 5-methyl-hexanoyl-ACP → CO2 + ACP + 7-methyl-3-oxo-octanoyl-ACP | cytosol | 2.3.1.0 | (89059_._5_._peg_._1584 or 89059_._5_._peg_._1779) and 89059_._5_._peg_._1579 | -
7-methyl-3-oxo-octanoyl-ACP:NADP+ oxidoreductase | NADPH + H+ + 7-methyl-3-oxo-octanoyl-ACP → NADP + 7-methyl-3-hydroxy-octanoyl-ACP | cytosol | 1.1.1.0 | - | -
7-methyl-3-hydroxy-octanoyl-ACP hydro-lyase | 7-methyl-3-hydroxy-octanoyl-ACP → H2O + 7-methyl-trans-oct-2-enoyl-ACP | cytosol | 4.2.1.0 | - | -
7-methyl-trans-oct-2-enoyl-ACP:NAD+ oxidoreductase (A-specific) | NADH + H+ + 7-methyl-trans-oct-2-enoyl-ACP → NAD + 7-methyl-octanoyl-ACP | cytosol | 1.3.1.0 | 89059_._5_._peg_._1573 | -
7-methyl-octanoyl-ACP:malonyl-[acyl-carrier-protein] C-acyltransferase (decarboxylating) | Malonyl-acyl-carrierprotein- + 7-methyl-octanoyl-ACP → CO2 + ACP + 9-methyl-3-oxo-decanoyl-ACP | cytosol | 2.3.1.0 | (89059_._5_._peg_._1584 or 89059_._5_._peg_._1779) and 89059_._5_._peg_._1579 | -
9-methyl-3-oxo-decanoyl-ACP:NADP+ oxidoreductase | NADPH + H+ + 9-methyl-3-oxo-decanoyl-ACP → NADP + 9-methyl-3-hydroxy-decanoyl-ACP | cytosol | 1.1.1.0 | - | -
9-methyl-3-hydroxy-decanoyl-ACP hydro-lyase | 9-methyl-3-hydroxy-decanoyl-ACP → H2O + 9-methyl-trans-dec-2-enoyl-ACP | cytosol | 4.2.1.0 | - | -
9-methyl-trans-dec-2-enoyl-ACP:NAD+ oxidoreductase (A-specific) | NADH + H+ + 9-methyl-trans-dec-2-enoyl-ACP → NAD + 9-methyl-decanoyl-ACP | cytosol | 1.3.1.0 | 89059_._5_._peg_._1573 | -
9-methyl-decanoyl-ACP:malonyl-[acyl-carrier-protein] C-acyltransferase (decarboxylating) | Malonyl-acyl-carrierprotein- + 9-methyl-decanoyl-ACP → CO2 + ACP + 11-methyl-3-oxo-dodecanoyl-ACP | cytosol | 2.3.1.0 | (89059_._5_._peg_._1584 or 89059_._5_._peg_._1779) and 89059_._5_._peg_._1579 | -
11-methyl-3-oxo-dodecanoyl-ACP:NADP+ oxidoreductase | NADPH + H+ + 11-methyl-3-oxo-dodecanoyl-ACP → NADP + 11-methyl-3-hydroxy-dodecanoyl-ACP | cytosol | 1.1.1.0 | - | -
11-methyl-3-hydroxy-dodecanoyl-ACP hydro-lyase | 11-methyl-3-hydroxy-dodecanoyl-ACP → H2O + 11-methyl-trans-dodec-2-enoyl-ACP | cytosol | 4.2.1.0 | - | -
11-methyl-trans-dodec-2-enoyl-ACP:NAD+ oxidoreductase (A-specific) | NADH + H+ + 11-methyl-trans-dodec-2-enoyl-ACP → NAD + 11-methyl-dodecanoyl-ACP | cytosol | 1.3.1.0 | 89059_._5_._peg_._1573 | -
11-methyl-dodecanoyl-ACP:malonyl-[acyl-carrier-protein] C-acyltransferase (decarboxylating) | Malonyl-acyl-carrierprotein- + 11-methyl-dodecanoyl-ACP → CO2 + ACP + 13-methyl-3-oxo-tetra-decanoyl-ACP | cytosol | 2.3.1.0 | (89059_._5_._peg_._1584 or 89059_._5_._peg_._1779) and 89059_._5_._peg_._1579 | -
13-methyl-3-oxo-tetra-decanoyl-ACP:NADP+ oxidoreductase | NADPH + H+ + 13-methyl-3-oxo-tetra-decanoyl-ACP → NADP + 13-methyl-3-hydroxy-tetra-decanoyl-ACP | cytosol | 1.1.1.0 | - | -
13-methyl-3-hydroxy-tetra-decanoyl-ACP hydro-lyase | 13-methyl-3-hydroxy-tetra-decanoyl-ACP → H2O + 13-methyl-trans-tetra-dec-2-enoyl-ACP | cytosol | 4.2.1.0 | - | -
13-methyl-trans-tetra-dec-2-enoyl-ACP:NAD+ oxidoreductase (A-specific) | NADH + H+ + 13-methyl-trans-tetra-dec-2-enoyl-ACP → NAD + 13-methyl-tetra-decanoyl-ACP | cytosol | 1.3.1.0 | 89059_._5_._peg_._1573 | -
13-methyl-tetra-decanoyl-ACP:malonyl-[acyl-carrier-protein] C-acyltransferase (decarboxylating) | Malonyl-acyl-carrierprotein- + 13-methyl-tetra-decanoyl-ACP → CO2 + ACP + 15-methyl-3-oxo-hexa-decanoyl-ACP | cytosol | 2.3.1.0 | (89059_._5_._peg_._1584 or 89059_._5_._peg_._1779) and 89059_._5_._peg_._1579 | -
15-methyl-3-oxo-hexa-decanoyl-ACP:NADP+ oxidoreductase | NADPH + H+ + 15-methyl-3-oxo-hexa-decanoyl-ACP → NADP + 15-methyl-3-hydroxy-hexa-decanoyl-ACP | cytosol | 1.1.1.0 | - | -
15-methyl-3-hydroxy-hexa-decanoyl-ACP hydro-lyase | 15-methyl-3-hydroxy-hexa-decanoyl-ACP → H2O + 15-methyl-trans-hexa-dec-2-enoyl-ACP | cytosol | 4.2.1.0 | - | -
15-methyl-trans-hexa-dec-2-enoyl-ACP:NAD+ oxidoreductase (A-specific) | NADH + H+ + 15-methyl-trans-hexa-dec-2-enoyl-ACP → NAD + 15-methyl-hexa-decanoyl-ACP | cytosol | 1.3.1.0 | 89059_._5_._peg_._1573 | -
4-methyl-3-oxo-hexanoyl-ACP:NADP+ oxidoreductase | NADPH + H+ + 4-methyl-3-oxo-hexanoyl-ACP → NADP + 4-methyl-3-hydroxy-hexanoyl-ACP | cytosol | 1.1.1.0 | - | -